AGORA2 Shigella flexneri 4343 70: Reactions with no subsystem
Organism: Shigella flexneri 4343 70
35 reactions and 10 genes.

- ADP [cytosol] + 4 H+ [periplasm] + phosphate [cytosol] -> ATP [cytosol] + H2O [cytosol] + 3 H+ [cytosol]. ATP synthase (four protons for one ATP), periplasmatic, no gene assigned.
- 2 H+ [cytosol] + 0.5 O2 [cytosol] + Ubiquinol-8 [cytosol] -> H2O [cytosol] + 2 H+ [periplasm] + Ubiquinone-8 [cytosol]. cytochrome oxidase bd (ubiquinol-8: 2 protons), periplasmatic, no gene assigned.
- Formate [cytosol] + 3 H+ [cytosol] + Ubiquinone-8 [cytosol] -> CO2 [cytosol] + 2 H+ [periplasm] + Ubiquinol-8 [cytosol]. formate dehydrogenase (quinone-8: 2 protons), periplasmatic, no gene assigned.
- Reduced FMN + Isethionic acid + O2 -> FMN + glycolaldehyde + H2O + H+ + Sulfite in the cytosol. FMNH2-dependent monooxygenase (EC 1.14.14.5), encoded by SF434370_RS14080.
- Reduced FMN + methanesulfonate + O2 -> formaldehyde + FMN + H2O + H+ + Sulfite in the cytosol. FMNH2-dependent monooxygenase (methanesulfonate) (EC 1.14.14.34, 1.14.14.5, 1.14.14.), encoded by SF434370_RS14080.
- ethanesulfonate + Reduced FMN + O2 -> Acetaldehyde + FMN + H2O + H+ + Sulfite in the cytosol. FMNH2-dependent monooxygenase (ethanesulfonate), encoded by SF434370_RS14080.
- butanesulfonate + Reduced FMN + O2 -> Butanal + FMN + H2O + H+ + Sulfite in the cytosol. FMNH2-dependent monooxygenase (butanesulfonate) (EC 1.14.14.5), encoded by SF434370_RS14080.
- Reduced FMN + hexanesulfonate + O2 -> FMN + H2O + H+ + hexanal + Sulfite in the cytosol. FMN-dependent monooxygenase (hexanesulfonate), encoded by SF434370_RS14080.
- Reduced FMN + O2 + sulfoacetate -> FMN + glyoxylate + H2O + H+ + Sulfite in the cytosol. FMNH2-dependent monooxygenase (sulfoacetate), encoded by SF434370_RS14080.
- Reduced ferredoxin + NADP+ -> Oxidized ferredoxin + H+ + NADPH in the cytosol. frdo (EC 1.18.1.2), encoded by SF434370_RS04355.
- Hydrogen [cytosol] + 2 H+ [cytosol] + Ubiquinone-8 [cytosol] -> 2 H+ [periplasm] + Ubiquinol-8 [cytosol]. hydrogenase (ubiquinone-8: 2 protons), periplasmatic, no gene assigned.
- H+ + NADH + Ubiquinone-8 -> NAD+ + Ubiquinol-8 in the cytosol. NADH dehydrogenase (ubiquinone-8 ) (EC 1.6.5.3), encoded by SF434370_RS13180.
- 4.5 H+ [cytosol] + NADH [cytosol] + Ubiquinone-8 [cytosol] -> 3.5 H+ [periplasm] + NAD+ [cytosol] + Ubiquinol-8 [cytosol]. NADH dehydrogenase (ubiquinone-8 & 3.5 protons), periplasmatic, no gene assigned.
- 2 H+ [cytosol] + Nitrate [cytosol] + Ubiquinol-8 [cytosol] -> H2O [cytosol] + 2 H+ [periplasm] + Nitrite [cytosol] + Ubiquinone-8 [cytosol]. Nitrate reductase (Ubiquinol-8), periplasmatic, no gene assigned.
- 6 Ferricytochrome c + 2 H2O + Ammonium <-> 6 Ferrocytochrome C + 8 H+ + Nitrite in the cytosol. Cytochrome c nitrite reductase (EC 1.7.2.2), encoded by SF434370_RS04850.
- Nitrate [periplasm] + Ubiquinol-8 [cytosol] -> H2O [periplasm] + Nitrite [periplasm] + Ubiquinone-8 [cytosol]. Respiratory nitrate reductase, periplasmic (Ubiquinol), periplasmatic, no gene assigned.
- 2 H+ [periplasm] + 3 Menaquinol 8 [cytosol] + Nitrite [periplasm] -> 2 H2O [periplasm] + 3 Menaquinone 8 [cytosol] + Ammonium [periplasm]. Ammonia-forming cytochrome c nitrite reductase, periplasmic (Menaquinol), periplasmatic, no gene assigned.
- Hydrogen [cytosol] + 2 H+ [cytosol] + Menaquinone 8 [cytosol] -> 2 H+ [periplasm] + Menaquinol 8 [cytosol]. Hydrogenase (menaquinone8: 2 protons), periplasmatic, no gene assigned.
- 4 H+ [cytosol] + Menaquinol 8 [cytosol] + 0.5 O2 [cytosol] -> H2O [cytosol] + 4 H+ [periplasm] + Menaquinone 8 [cytosol]. Cytochrome oxidase, proton pump (Menaquinol), periplasmatic, no gene assigned.
- H+ + Menaquinone 8 + NADH -> Menaquinol 8 + NAD+ in the cytosol. NADH dehydrogenase (menaquinone-8 & 0 protons) (EC 1.6.5.3), encoded by SF434370_RS13180.
- 2 H+ [cytosol] + Menaquinol 8 [cytosol] + 0.5 O2 [cytosol] -> H2O [cytosol] + 2 H+ [periplasm] + Menaquinone 8 [cytosol]. cytochrome oxidase bd (menaquinol-8: 2 protons), periplasmatic, no gene assigned.
- 0.0030965 10-Formyltetrahydrofolate + 0.0030965 2-Demethylmenaquinone 8 + 0.0030965 5-Methyltetrahydrofolate + 0.0030965 acyl carrier protein + 0.025011 Peptidoglycan polymer (n subunits) + 0.0030965 Adenosylcobalamin + 0.42793 L-alanine + 0.0030965 S-Adenosyl-L-methionine + 0.2467 L-arginine + 0.20083 L-asparagine + 0.20083 L-aspartate + 40.1102 ATP + 0.0030965 calcium(2+) + 0.0030965 Chloride + 0.010648 cardiolipin (tetraoctadecanoyl, n-C18:0) + 0.010648 cardiolipin (14-methyl-hexadecanoyl, anteiso-C17) + 0.010648 cardiolipin (15-methyl-hexadecanoyl, iso-C17) + 0.0030965 CoA + 0.0030965 Co2+ + 0.025011 core oligosaccharide lipid A + 0.084104 CTP + 0.0030965 Cu2+ + 0.076147 L-cysteine + 0.0157 dATP + 0.016341 dCTP + 0.016341 dGTP + DNA replication + 0.02504 dTDP-L-rhamnose + 0.0157 dTTP + 0.0030965 FAD + 0.0030965 Fe2+ + 0.0030965 Fe3+ + 0.21909 L-glutamine + 0.21909 L-glutamate + 0.50987 Glycine + 0.0030965 Reduced glutathione + 0.13541 GTP + 35.5403 H2O + 0.079264 L-histidine + 0.2418 L-isoleucine + 0.0030965 potassium + 0.02504 KDO(2)-lipid IV(A) with laurate + 0.37539 L-leucine + 0.28544 L-lysine + 0.1278 L-methionine + 0.0030965 magnesium + 0.0030965 Mn2+ + 0.0030965 Menaquinone 8 + 0.0030965 NAD+ + 0.0030965 NADP+ + 0.010648 phosphatidylethanolamine (dioctadecanoyl, n-C18:0) + 0.010648 Phosphatidylethanolamine (14-methyl-hexadecanoyl, anteiso-C17) + 0.010648 Phosphatidylethanolamine (15-methyl-hexadecanoyl, iso-C17) + 0.010648 Phosphatidylglycerol (dioctadecanoyl, n-C18:0) + 0.010648 Phosphatidylglycerol (14-methyl-hexadecanoyl, anteiso-C17) + 0.010648 Phosphatidylglycerol (15-methyl-hexadecanoyl, iso-C17) + 0.15452 L-phenylalanine + 0.0030965 Protoheme + 0.18435 L-proline + Protein biosynthesis + 0.0030965 Putrescine + 0.0030965 Pyridoxal 5-phosphate + 0.0030965 Ubiquinone-8 + 0.0030965 Riboflavin + RNA transcription + 0.17946 L-serine + 0.0030965 Siroheme + 0.0030965 sulfate + 0.0030965 Spermidine + 0.0030965 5,6,7,8-Tetrahydrofolate + 0.0030965 Thiamine diphosphate + 0.21107 L-threonine + 0.047202 L-tryptophan + 0.12068 L-tyrosine + 0.025011 Undecaprenyl diphosphate + 0.090832 UTP + 0.35223 L-valine + 0.0030965 Zinc -> 0.025011 Peptidoglycan polymer (n-1 subunits) + 40 ADP + 0.0030965 apoprotein + Produced biomass + 0.0030965 Cobinamide + 0.0030965 5,6-Dimethylbenzimidazole + 40 H+ + 39.9969 phosphate + 0.4846 Diphosphate in the cytosol. bio1, no gene assigned.
- Dimethyl sulfoxide + Menaquinol 8 -> Dimethyl sulfide + H2O + Menaquinone 8 in the cytosol. Dimethyl sulfoxide reductase (Menaquinol 8) (EC 1.8.5.3), encoded by unknown gene and SF434370_RS14410 and SF434370_RS14415.
- Dimethyl sulfoxide [periplasm] + Menaquinol 8 [cytosol] -> Dimethyl sulfide [periplasm] + H2O [periplasm] + Menaquinone 8 [cytosol]. Dimethyl sulfoxide reductase (Menaquinol), periplasmatic, no gene assigned.
- 2 H+ [cytosol] + Menaquinol 8 [cytosol] + Nitrate [cytosol] -> H2O [cytosol] + 2 H+ [periplasm] + Menaquinone 8 [cytosol] + Nitrite [cytosol]. Nitrate reductase (Menaquinol-8), periplasmatic, no gene assigned.
- Menaquinol 8 [cytosol] + Nitrate [periplasm] -> H2O [periplasm] + Menaquinone 8 [cytosol] + Nitrite [periplasm]. Respiratory nitrate reductase, periplasmic (Menaquinol), periplasmatic, no gene assigned.
- 2 H+ [periplasm] + Nitrite [periplasm] + 3 Ubiquinol-8 [cytosol] -> 2 H2O [periplasm] + Ammonium [periplasm] + 3 Ubiquinone-8 [cytosol]. Ammonia-forming cytochrome c nitrite reductase, periplasmic (Ubiquinol), periplasmatic, no gene assigned.
- H+ + Menaquinol 8 + Trimethylamine N-oxide -> H2O + Menaquinone 8 + trimethylamine in the cytosol. Trimethylamine N-oxide reductase (menaquinol 8) (EC 1.6.6.9), encoded by unknown gene and SF434370_RS14415 and SF434370_RS14410.
- H+ [periplasm] + Menaquinol 8 [cytosol] + Trimethylamine N-oxide [periplasm] -> H2O [periplasm] + Menaquinone 8 [cytosol] + trimethylamine [periplasm]. Trimethylamine N-oxide reductase menaquinol 8 (extracellular) irreversible, periplasmatic, no gene assigned.
- 2-Demethylmenaquinol 8 [cytosol] + H+ [periplasm] + Trimethylamine N-oxide [periplasm] <-> 2-Demethylmenaquinone 8 [cytosol] + H2O [periplasm] + trimethylamine [periplasm]. Trimethylamine N-oxide reductase demethylmenaquinol 8 (extracellular), periplasmatic, no gene assigned.
- 2-Demethylmenaquinone 8 + Hydrogen -> 2-Demethylmenaquinol 8 in the cytosol. Hydrogenase (Demethylmenaquinone-8: 2 protons) (EC 1.12.99.6), encoded by (SF434370_RS06155 or SF434370_RS13900) and (SF434370_RS06140 or SF434370_RS13905).
- 2-Demethylmenaquinol 8 + Dimethyl sulfoxide -> 2-Demethylmenaquinone 8 + Dimethyl sulfide + H2O in the cytosol. Dimethyl sulfoxide reductase (Demethylmenaquinol 8) (EC 1.8.5.3), encoded by unknown gene and SF434370_RS14415 and SF434370_RS14410.
- 2-Demethylmenaquinone 8 + H+ + NADH -> 2-Demethylmenaquinol 8 + NAD+ in the cytosol. NADH dehydrogenase (demethylmenaquinone-8 & 0 protons) (EC 1.6.5.3), encoded by SF434370_RS13180.
- 2-Demethylmenaquinol 8 [cytosol] + Dimethyl sulfoxide [periplasm] -> 2-Demethylmenaquinone 8 [cytosol] + Dimethyl sulfide [periplasm] + H2O [periplasm]. Dimethyl sulfoxide reductase (2-demethylmenaquinone), periplasmatic, no gene assigned.
- 2-Demethylmenaquinol 8 + H+ + Trimethylamine N-oxide -> 2-Demethylmenaquinone 8 + H2O + trimethylamine in the cytosol. Trimethylamine N-oxide reductase (demethylmenaquinol 8) (EC 1.6.6.9), encoded by SF434370_RS14410 and SF434370_RS14415 and unknown gene.

Genes: SF434370_RS14410, SF434370_RS14415, SF434370_RS14080, SF434370_RS04355, SF434370_RS06155, SF434370_RS13900, SF434370_RS06140, SF434370_RS13905, SF434370_RS13180, SF434370_RS04850